Glycine, serine, alanine, and threonine metabolism in Staphylococcus aureus M0329
Subsystem of AGORA2 Staphylococcus aureus M0329, a genome-scale metabolic model of Staphylococcus aureus M0329, version 2.01. It holds 22 reactions and 23 genes.

- L-aspartate + ATP => 4-Phospho-L-aspartate + ADP in the cytosol. aspartate kinase, irreversible, encoded by 1157022.3.1312.peg or 1157022.3.1377.peg.
- L-Aspartate 4-semialdehyde + NADP+ + phosphate <=> 4-Phospho-L-aspartate + H+ + NADPH in the cytosol. aspartate-semialdehyde dehydrogenase (EC 1.2.1.11), encoded by 1157022.3.1378_2.peg.
- Choline + NAD+ => betaine aldehyde + H+ + NADH in the cytosol. choline dehydrogenase (EC 1.1.1.-, 1.1.1.1), encoded by SYI_RS17300.
- betaine aldehyde + H2O + NAD+ => glycine betaine + 2 H+ + NADH in the cytosol. betaine-aldehyde dehydrogenase (EC 1.2.1.8), encoded by SYI_RS17305.
- betaine aldehyde + H2O + NADP+ => glycine betaine + 2 H+ + NADPH in the cytosol. betaine-aldehyde dehydrogenase (EC 1.2.1.8), encoded by SYI_RS17305.
- H+ + 3-hydroxypyruvate + NADH <=> D-glycerate + NAD+ in the cytosol. glycerate dehydrogenase (EC 1.1.1.29), encoded by SYI_RS15790 or SYI_RS08470.
- H+ + 3-hydroxypyruvate + NADPH <=> D-glycerate + NADP+ in the cytosol. Glycerate dehydrogenase (NADP) (EC 1.1.1.79, 1.1.1.81), encoded by SYI_RS08470 or SYI_RS15790.
- L-homoserine + NAD+ <=> L-Aspartate 4-semialdehyde + H+ + NADH in the cytosol. homoserine dehydrogenase (NADH) (EC 1.1.1.3), encoded by 1157022.3.1313.peg.
- L-homoserine + NADP+ <=> L-Aspartate 4-semialdehyde + H+ + NADPH in the cytosol. homoserine dehydrogenase (NADPH) (EC 1.1.1.3), encoded by 1157022.3.1313.peg.
- ATP + L-homoserine => ADP + H+ + O-phosphonato-L-homoserine(2-) in the cytosol. homoserine kinase (EC 2.7.1.39), encoded by 1157022.3.1315_6.peg.
- H2O + O-phosphonato-L-homoserine(2-) => phosphate + L-threonine in the cytosol. Threonine Synthase (EC 4.2.3.1), encoded by 1157022.3.1314.peg.
- L-threonine => Acetaldehyde + Glycine in the cytosol. Threonine aldolase, encoded by 1157022.3.1301.peg.
- Glycine + H+ + Lipoylprotein => S-Aminomethyldihydrolipoylprotein + CO2 in the cytosol. glycine-cleavage complex (EC 1.4.4.2), encoded by SYI_RS11990 or SYI_RS11995.
- S-Aminomethyldihydrolipoylprotein + 5,6,7,8-Tetrahydrofolate => Dihydrolipolprotein + 5,10-Methylenetetrahydrofolate + Ammonium in the cytosol. glycine cleavage complex (EC 2.1.2.10), encoded by SYI_RS12000 and SYI_RS08335.
- Dihydrolipolprotein + NAD+ => H+ + Lipoylprotein + NADH in the cytosol. glycine-cleavage complex (EC 1.8.1.4), encoded by (SYI_RS08335 and unknown gene) or (SYI_RS11990 and SYI_RS08335 and SYI_RS11995).
- L-serine + 5,6,7,8-Tetrahydrofolate <=> Glycine + H2O + 5,10-Methylenetetrahydrofolate in the cytosol. Glycine Hydroxymethyltransferase, Reversible (EC 2.1.2.1), encoded by 1157022.3.2073.peg.
- Acetyl-CoA + Glycine => L-2-amino-3-oxobutanoic acid + CoA in the cytosol. glycine C-acetyltransferase irreversible, encoded by 1157022.3.494_4.peg.
- NAD+ + L-threonine => L-2-amino-3-oxobutanoic acid + H+ + NADH in the cytosol. L-threonine dehydrogenase (EC 1.1.1.103), encoded by 1157022.3.497.peg.
- L-threonine => 2-Oxobutanoate + Ammonium in the cytosol. L-Threonine Deaminase (EC 4.3.1.19), encoded by 1157022.3.1422_2.peg or 1157022.3.2021_3.peg.
- 3-Phospho-D-glycerate + NAD+ <=> 3-phosphonatooxypyruvate(3-) + H+ + NADH in the cytosol. 3-Phospho-D-glycerateNAD+ 2-oxidoreductase (EC 1.1.1.95), encoded by 1157022.3.1707.peg.
- 3-phosphonatooxypyruvate(3-) + L-glutamate => 2-Oxoglutarate + O-Phospho-L-serine in the cytosol. Phosphoserine Transaminase (EC 2.6.1.52), encoded by 1157022.3.1706_3.peg.
- H2O + O-Phospho-L-serine => phosphate + L-serine in the cytosol. Phosphoserine Phosphatase (L-Serine) (EC 3.1.3.3), encoded by 1157022.3.1708_4.peg.

Genes: 1157022.3.1378_2.peg, 1157022.3.1312.peg, 1157022.3.1377.peg, SYI_RS17305, SYI_RS17300, SYI_RS11990, SYI_RS11995, SYI_RS12000, SYI_RS08335, 1157022.3.2073.peg, 1157022.3.494_4.peg, SYI_RS15790, SYI_RS08470, 1157022.3.1313.peg, 1157022.3.1315_6.peg, 1157022.3.1707.peg, 1157022.3.1706_3.peg, 1157022.3.1708_4.peg, 1157022.3.1301.peg, 1157022.3.497.peg, 1157022.3.1422_2.peg, 1157022.3.2021_3.peg, 1157022.3.1314.peg